Lactobacillus pobuzihii E100301 (Tjmoutinho/Lactobacillus): genome-scale metabolic model of Ligilactobacillus pobuzihii E100301 = KCTC 13174
File 1242253.3.xml in the GitHub repository Tjmoutinho/Lactobacillus.

The model has 1051 reactions, 1108 metabolites and 544 genes. Metabolites by compartment: cytosol 1010, extracellular 98.
The model file names no subsystems; reactions are grouped by the subsystem or pathway that their identifiers have in BiGG, VMH, KEGG or MetaCyc, so a group may be only a fragment of its pathway.

Subsystems (reactions, genes):
- Reactions with no subsystem: 275, 206
- Transport: 103, 95
- Exchange and demand reactions: 99, 0
- Pyrimidine metabolism: 45, 33
- Purine metabolism: 41, 30
- Glycolysis / Gluconeogenesis: 23, 32
- Fatty acid biosynthesis: 19, 6
- Glycine, serine and threonine metabolism: 16, 19
- Porphyrin and chlorophyll metabolism: 16, 4
- Pentose phosphate pathway: 16, 21
- Galactose metabolism: 15, 21
- Amino sugar and nucleotide sugar metabolism: 15, 15
- Cysteine and methionine metabolism: 14, 12
- Fatty acid elongation: 13, 2
- Pentose and glucuronate interconversions: 12, 19
- Arginine and proline metabolism: 12, 9
- Propanoate metabolism: 11, 16
- Glycerophospholipid metabolism: 11, 9
- Ubiquinone and other terpenoid-quinone biosynthesis: 11, 8
- Alanine, aspartate and glutamate metabolism: 10, 13
- Terpenoid backbone biosynthesis: 10, 10
- Pantothenate and CoA biosynthesis: 9, 4
- Pyruvate metabolism: 9, 16
- Fructose and mannose metabolism: 9, 12
- Primary bile acid biosynthesis: 8, 4
- Peptidoglycan biosynthesis: 7, 5
- Starch and sucrose metabolism: 7, 7
- Lysine biosynthesis: 7, 4
- One carbon pool by folate: 7, 5
- Glyoxylate and dicarboxylate metabolism: 7, 6
- Naphthalene degradation: 7, 5
- Nicotinate and nicotinamide metabolism: 7, 7
- Thiamine metabolism: 6, 6
- Anthocyanin biosynthesis: 6, 1
- Folate biosynthesis: 6, 2
- Valine, leucine and isoleucine degradation: 6, 3
- Vitamin B6 metabolism: 5, 2
- Butanoate metabolism: 5, 6
- Methane metabolism: 4, 7
- Glycerolipid metabolism: 4, 10
- Inositol phosphate metabolism: 4, 4
- Streptomycin biosynthesis: 4, 6
- Atrazine degradation: 4, 2
- Geraniol degradation: 4, 2
- Retinol metabolism: 4, 5
- Glutathione metabolism: 4, 7
- Sphingolipid metabolism: 3, 2
- alpha-Linolenic acid metabolism: 3, 1
- Citrate cycle (TCA cycle): 3, 2
- Taurine and hypotaurine metabolism: 3, 4
- Fatty Acid Degradation: 3, 6
- Phenylalanine metabolism: 3, 3
- superpathway of chorismate metabolism: 3, 1
- Drug metabolism - cytochrome P450: 3, 4
- Tryptophan metabolism: 3, 2
- D-Glutamine and D-glutamate metabolism: 3, 3
- Benzoate degradation: 2, 1
- Limonene and pinene degradation: 2, 1
- glycerol-3-phosphate to cytochrome bo oxidase electron transfer: 2, 1
- Ascorbate and aldarate metabolism: 2, 2
- Steroid biosynthesis: 2, 1
- Cyanoamino acid metabolism: 2, 2
- Riboflavin metabolism: 2, 2
- Carbon fixation in photosynthetic organisms: 2, 2
- Phenylalanine, tyrosine and tryptophan biosynthesis: 2, 2
- Arachidonic acid metabolism: 2, 2
- Ether lipid metabolism: 2, 1
- Polycyclic aromatic hydrocarbon degradation: 2, 1
- Lysine degradation: 2, 1
- Chloroalkane and chloroalkene degradation: 2, 4
- D-Alanine metabolism: 2, 2
- Carotenoid biosynthesis: 2, 3
- Glycosphingolipid biosynthesis - ganglio series: 2, 2
- long-chain fatty acid activation: 2, 1
- Histidine metabolism: 2, 2
- Tyrosine metabolism: 2, 6
- S-adenosyl-L-methionine cycle I: 1, 1
- homospermidine biosynthesis: 1, 1
- (aminomethyl)phosphonate degradation: 1, 1
- Tropane, piperidine and pyridine alkaloid biosynthesis: 1, 1
- beta-Alanine metabolism: 1, 1
- Phosphonate and phosphinate metabolism: 1, 1
- 2-deoxy-D-glucose 6-phosphate degradation: 1, 1
- pyruvate fermentation to opines: 1, 1
- fructan biosynthesis: 1, 1
- glycerol degradation I: 1, 1
- citrate lyase activation: 1, 1
- Clavulanic acid biosynthesis: 1, 2
- acetyl-CoA fermentation to butanoate II: 1, 1
- Synthesis and degradation of ketone bodies: 1, 1
- Lipoic acid metabolism: 1, 2
- succinoglycan biosynthesis: 1, 1
- Flavone and flavonol biosynthesis: 1, 1
- rubber biosynthesis: 1, 1
- Nitrogen metabolism: 1, 1
- sophoraflavanone G biosynthesis: 1, 1
- glycerol degradation V: 1, 3
- heterolactic fermentation: 1, 2
- ATP biosynthesis: 1, 4
- Lipopolysaccharide biosynthesis: 1, 1
- superpathway of methylglyoxal degradation: 1, 2
- aerobic respiration I (cytochrome c): 1, 1
- dibenzothiophene desulfurization: 1, 2
- lactose degradation II: 1, 1
- acetoin degradation: 1, 3
- Toluene degradation: 1, 1
- Metabolism of xenobiotics by cytochrome P450: 1, 4
- L-methionine salvage from L-homocysteine: 1, 2
- L-lysine biosynthesis V: 1, 1
- superpathway of cytosolic glycolysis (plants), pyruvate dehydrogenase and TCA cycle: 1, 1
- Drug metabolism - other enzymes: 1, 1
- C5-Branched dibasic acid metabolism: 1, 1
- sedoheptulose bisphosphate bypass: 1, 4
- pyruvate fermentation to ethanol II: 1, 1
- pentose phosphate pathway (oxidative branch) I: 1, 1
- Monoterpenoid biosynthesis: 1, 1
- superpathway of pentose and pentitol degradation: 1, 2
- enterobacterial common antigen biosynthesis: 1, 0
- L-leucine degradation I: 1, 0
- poly(ribitol phosphate) wall teichoic acid biosynthesis I (B. subtilis): 1, 0

Biomass reaction GramPositiveBiomass auto biomass: 41.2914 ATP + 0.00793966 NAD + 0.00793966 NADP + 0.00793966 CoA + 0.00793966 FAD + 0.00793966 Pyridoxal phosphate + 0.00793966 S-Adenosyl-L-methionine + 0.261005 L-Glutamate + 0.00793966 Heme + 0.00793966 Mn2+ + 0.409331 Glycine + 0.00793966 Zn2+ + 0.267561 L-Alanine + 0.0424026 GTP + 0.323695 L-Lysine + 0.148326 L-Aspartate + 0.00793966 GSH + 0.00793966 Sulfate + 0.193398 L-Arginine + 0.0261242 CTP + 0.261005 L-Glutamine + 0.216753 L-Serine + 0.00793966 TPP + 0.00793966 Cu2+ + 0.113498 L-Methionine + 0.0282247 UTP + 0.00793966 Ca2+ + 0.0544956 L-Tryptophan + 0.176189 L-Phenylalanine + 41.257 H+ + 0.11104 L-Tyrosine + 0.056954 L-Cysteine + 0.00793966 Tetrahydrofolate + 0.00793966 Cl- + 0.34746 L-Leucine + 0.0167442 dATP + 0.00793966 Putrescine + 0.0819482 L-Histidine + 0.161028 L-Proline + 0.148326 L-Asparagine + 0.00793966 Co2+ + 0.307716 L-Valine + 0.186842 L-Threonine + 0.00793966 Calomide + 0.00793966 10-Formyltetrahydrofolate + 0.00793966 K+ + 0.00793966 Riboflavin + 0.0101326 dGTP + 0.00793966 Mg + 0.00793966 Spermidine + 0.270429 L-Isoleucine + 0.00793966 5-Methyltetrahydrofolate + 0.0101326 dCTP + 0.0167442 TTP + 0.00793966 Siroheme + 0.00180606 Bactoprenyl diphosphate + 0.00793966 Fe2+ + 0.00793966 fe3 + 0.00180606 tcam + 0.00793966 ACP + 0.00793966 2-Demethylmenaquinone 8 + 0.00793966 Menaquinone 8 + 0.00858713 phosphatidylethanolamine dioctadecanoyl + 0.00858713 Phosphatidylglycerol dioctadecanoyl + 0.00793966 Ubiquinone-8 + 0.00180606 Peptidoglycan polymer (n subunits) + 0.00180606 glycerol teichoic acid (n=45), linked, unsubstituted + 0.00180606 glycerol teichoic acid (n=45), linked, D-ala substituted + 0.00180606 glycerol teichoic acid (n=45), linked, glucose substituted + 0.00858713 Diisoheptadecanoylphosphatidylethanolamine + 0.00858713 Dianteisoheptadecanoylphosphatidylethanolamine + 0.00858713 Diisoheptadecanoylphosphatidylglycerol + 0.00858713 Dianteisoheptadecanoylphosphatidylglycerol + 0.00180606 Stearoyllipoteichoic acid (n=24), linked, unsubstituted + 0.00180606 Isoheptadecanoyllipoteichoic acid (n=24), linked, unsubstituted + 0.00180606 Anteisoheptadecanoyllipoteichoic acid (n=24), linked, unsubstituted + 0.00180606 Stearoyllipoteichoic acid (n=24), linked, glucose substituted + 0.00180606 Isoheptadecanoyllipoteichoic acid (n=24), linked, glucose substituted + 0.00180606 Anteisoheptadecanoyllipoteichoic acid (n=24), linked, glucose substituted + 0.00180606 Stearoyllipoteichoic acid (n=24), linked, N-acetyl-D-glucosamine + 0.00180606 Isoheptadecanoyllipoteichoic acid (n=24), linked, N-acetyl-D-glucosamine + 0.00180606 Anteisoheptadecanoyllipoteichoic acid (n=24), linked, N-acetyl-D-glucosamine + 0.00180606 Stearoyllipoteichoic acid (n=24), linked, D-alanine substituted + 0.00180606 Isoheptadecanoyllipoteichoic acid (n=24), linked, D-alanine substituted + 0.00180606 Anteisoheptadecanoyllipoteichoic acid (n=24), linked, D-alanine substituted + 0.00858713 Stearoylcardiolipin (B. subtilis) + 0.00858713 Isoheptadecanoylcardiolipin (B. subtilis) + 0.00858713 Anteisoheptadecanoylcardiolipin (B. subtilis) + Protein biosynthesis + DNA replication + RNA transcription => 45.354 H2O + 41.257 ADP + 41.2491 Phosphate + 0.1849 PPi + 0.00793966 Dimethylbenzimidazole + 0.00793966 Cobinamide + Biomass + 0.00793966 apo-ACP + 0.00722423 Peptidoglycan polymer (n-1 subunits)